Sulfur metabolism - Escherichia coli UM146
KEGG pathway elu00920
Organism: Escherichia coli UM146 (Prokaryotes > Bacteria > Enterobacteria > Escherichia)
The steps and any description are KEGG's general ones. This genome's genes are matched to them by orthology.
Class: Metabolism > Energy metabolism

Sulfur is an essential element for life and the metabolism of organic sulfur compounds plays an important role in the global sulfur cycle. Sulfur occurs in various oxidation states ranging from +6 in sulfate to -2 in sulfide (H2S). Sulfate reduction can occur in both an energy consuming assimilatory pathway and an energy producing dissimilatory pathway. The assimilatory pathway, which is found in a wide range of organisms, produces reduced sulfur compounds for the biosynthesis of S-containing amino acids and does not lead to direct excretion of sulfide. In the dissimilatory pathway, which is restricted to obligatory anaerobic bacterial and archaeal lineages, sulfate (or sulfur) is the terminal electron acceptor of the respiratory chain producing large quantities of inorganic sulfide. Both pathways start from the activation of sulfate by reaction with ATP to form adenylyl sulfate (APS). In the assimilatory pathway APS is converted to 3'-phosphoadenylyl sulfate (PAPS) and then reduced to sulfite, and sulfite is further reduced to sulfide by the assimilatory sulfite reductase. In the dissimilatory pathway APS is directly reduced to sulfite, and sulfite is further reduced to sulfide by the dissimilatory sulfite reductase. The capacity for oxidation of sulfur is quite widespread among bacteria and archaea, comprising phototrophs and chemolithoautotrophs. The SOX (sulfur-oxidation) system is a well-known sulfur oxidation pathway and is found in both photosynthetic and non-photosynthetic sulfur-oxidizing bacteria. Green sulfur bacteria and purple sulfur bacteria carry out anoxygenic photosynthesis with reduced sulfur compounds such as sulfide and elemental sulfur, as well as thiosulfate (in some species with the SOX system), as the electron donor for photoautotrophic growth. In some chemolithoautotrophic sulfur oxidizers (such as Thiobacillus denitrificans), it has been suggested that dissimilatory sulfur reduction enzymes operate in the reverse direction, forming a sulfur oxidation pathway from sulfite to APS and then to sulfate.

## Assimilatory sulfate reduction, sulfate => H2S (module M00176, complete in this genome)
(1) Sulfate <=> Adenylyl sulfate. ATP + Sulfate <=> Diphosphate + Adenylyl sulfate (R00529, EC 2.7.7.4). Catalysed by sulfate adenylyltransferase subunit 1: cysN (UM146_02800); sulfate adenylyltransferase subunit 2: UM146_02795.
(2) Adenylyl sulfate => 3'-Phosphoadenylyl sulfate. ATP + Adenylyl sulfate <=> ADP + 3'-Phosphoadenylyl sulfate (R00509, EC 2.7.1.25). Catalysed by adenylylsulfate kinase: UM146_02805.
(3) 3'-Phosphoadenylyl sulfate => Sulfite. Thioredoxin + 3'-Phosphoadenylyl sulfate <=> Thioredoxin disulfide + Sulfite + Adenosine 3',5'-bisphosphate (R02021, EC 1.8.4.8). Catalysed by phosphoadenosine phosphosulfate reductase: UM146_02780.
(4) Sulfite <=> Hydrogen sulfide. Hydrogen sulfide + 3 NADP+ + 3 H2O <=> Sulfite + 3 NADPH + 3 H+ (R00858, EC 1.8.1.2). Catalysed by sulfite reductase (NADPH) flavoprotein alpha-component: cysJ (UM146_02770); sulfite reductase (NADPH) hemoprotein beta-component: UM146_02775.

## Cysteine biosynthesis, serine => cysteine (module M00021, complete in this genome)
(1) L-Serine => O-Acetyl-L-serine. L-Serine + Acetyl-CoA <=> O-Acetyl-L-serine + CoA (R00586, EC 2.3.1.30). Catalysed by serine O-acetyltransferase: cysE (UM146_18200).
(2) O-Acetyl-L-serine + Hydrogen sulfide => L-Cysteine. O-Acetyl-L-serine + Hydrogen sulfide <=> L-Cysteine + Acetate (R00897, EC 2.5.1.47). Catalysed by cysteine synthase: UM146_04550.

## Further reactions
3'-Phosphoadenylyl sulfate => Adenylyl sulfate. 3'-Phosphoadenylyl sulfate + H2O <=> Adenylyl sulfate + Orthophosphate (R00508, EC 3.1.3.7). Catalysed by 3'(2'), 5'-bisphosphate nucleotidase: UM146_21355.
O-Succinyl-L-homoserine + Hydrogen sulfide => Succinate + L-Homocysteine. O-Succinyl-L-homoserine + Hydrogen sulfide <=> L-Homocysteine + Succinate (R01288, EC 2.5.1.48). Catalysed by cystathionine gamma-synthase: UM146_19935.
Dimethyl sulfoxide => Dimethyl sulfide. Dimethyl sulfide + Menaquinone + H2O <=> Dimethyl sulfoxide + Menaquinol (R09501, EC 1.8.5.3). Catalysed by anaerobic dimethyl sulfoxide reductase subunit A: UM146_13065; anaerobic dimethyl sulfoxide reductase subunit B: UM146_13060; anaerobic dimethyl sulfoxide reductase subunit C: UM146_13055.
Thiosulfate => Sulfite. Thiosulfate + Cyanide ion <=> Sulfite + Thiocyanate (R01931, EC 2.8.1.1). Catalysed by thiosulfate/3-mercaptopyruvate sulfurtransferase: sseA (UM146_04095); thiosulfate sulfurtransferase: glpE (UM146_17180).
Thiosulfate <=> Hydrogen sulfide + Sulfite. Thiosulfate + Menaquinol <=> Sulfite + Hydrogen sulfide + Menaquinone (R10149, EC 1.8.5.5). Catalysed by thiosulfate reductase cytochrome b subunit: UM146_08805.
L-Homoserine => O-Succinyl-L-homoserine. Succinyl-CoA + L-Homoserine <=> CoA + O-Succinyl-L-homoserine (R01777, EC 2.3.1.46). Catalysed by homoserine O-succinyltransferase/O-acetyltransferase: UM146_20125.
Taurine => Sulfite. Taurine + 2-Oxoglutarate + Oxygen <=> Sulfite + Aminoacetaldehyde + Succinate + CO2 (R05320, EC 1.14.11.17). Catalysed by taurine dioxygenase: tauD (UM146_15520).
Alkanesulfonate => Sulfite. Alkanesulfonate + Reduced FMN + Oxygen <=> Aldehyde + FMN + Sulfite + H2O (R07210, EC 1.14.14.5). Catalysed by FMN reductase: UM146_12855; alkanesulfonate monooxygenase: UM146_12870.
Methanesulfonic acid => Sulfite. Methanesulfonic acid + Reduced FMN + Oxygen <=> FMN + Sulfite + H2O + Formaldehyde (R10206, EC 1.14.14.34, 1.14.14.5). Catalysed by FMN reductase: UM146_12855; alkanesulfonate monooxygenase: UM146_12870.

## Other genes on the map
UM146_04500: thiosulfate transporter subunit [K02048]
UM146_19815: sulfate transporter subunit [K23163]
UM146_04505: sulfate/thiosulfate transporter subunit [K02046]
cysW (UM146_04510): sulfate/thiosulfate transporter permease subunit [K02047]
UM146_04515: sulfate/thiosulfate transporter subunit [K02045; EC 7.3.2.3]
tauA (UM146_15535): taurine transporter substrate binding subunit [K15551]
UM146_15525: taurine transporter subunit [K15552]
tauB (UM146_15530): taurine transporter ATP-binding subunit [K10831; EC 7.6.2.7]
ssuC (UM146_12875): alkanesulfonate transporter permease subunit [K15554]
ssuB (UM146_12880): aliphatic sulfonates transport ATP-binding subunit [K15555; EC 7.6.2.14]

## Compounds on the reference map, across all species
Acetate; Succinate; 3'-Phosphoadenylyl sulfate; Adenosine 3',5'-bisphosphate; Sulfate; L-Serine; Acetaldehyde; Sulfur; Sulfite; L-Cysteine; L-Homocysteine; Adenylyl sulfate; Taurine; L-Homoserine; Hydrogen sulfide; Thiosulfate; Methanethiol; Dimethyl sulfide; O-Acetyl-L-serine; O-Succinyl-L-homoserine; Trithionate; Tetrathionate; 2-(Methylthio)ethanesulfonate; S,S-Dimethyl-beta-propiothetin; 3-(Methylthio)propanoate; Dimethyl sulfone; Dimethyl sulfoxide; Methanesulfonic acid; Alkanesulfonate; S-Sulfanylglutathione; Polysulfide; 3-(Methylthio)propanoyl-CoA; 3-(Methylthio)acryloyl-CoA; Protein-trisulfide

## Modules complete in this genome
Cysteine biosynthesis, serine => cysteine (M00021)
Assimilatory sulfate reduction, sulfate => H2S (M00176)

## Related pathways
Glycine, serine and threonine metabolism; Cysteine and methionine metabolism; Methane metabolism; Other carbon fixation pathways
